One subsystem of Leptolyngbya_sp.O-77 (paromita98/RECONSTRUCTION-OF-GENOME-SCALE-METABOLIC-MODEL), a genome-scale metabolic model of an organism or community that the file does not name: 12 reactions and 1 gene.

- ATP + 2'-Deoxy-5-hydroxymethylcytidine-5'-diphosphate ⇌ ADP + 2'-Deoxy-5-hydroxymethylcytidine-5'-triphosphate in the cytosol. ATP:2'-deoxy-5-hydroxymethylcytidine-5'-diphosphate phosphotransferase (EC 2.7.4.6), encoded by NZ_AP017367_1_3969967_3969521.
- ATP + UDP ⇌ ADP + UTP in the cytosol. ATP:UDP phosphotransferase (EC 2.7.4.6), encoded by NZ_AP017367_1_3969967_3969521.
- ATP + GDP ⇌ ADP + GTP in the cytosol. ATP:GDP phosphotransferase (EC 2.7.4.6), encoded by NZ_AP017367_1_3969967_3969521.
- ATP + NDP ⇌ ADP + NTP in the cytosol. ATP:nucleoside-diphosphate phosphotransferase (EC 2.7.4.6), encoded by NZ_AP017367_1_3969967_3969521.
- ATP + CDP ⇌ ADP + CTP in the cytosol. ATP:CDP phosphotransferase (EC 2.7.4.6), encoded by NZ_AP017367_1_3969967_3969521.
- ATP + IDP ⇌ ADP + ITP in the cytosol. ATP:IDP phosphotransferase (EC 2.7.4.6), encoded by NZ_AP017367_1_3969967_3969521.
- ATP + dADP ⇌ ADP + dATP in the cytosol. ATP:dADP phosphotransferase (EC 2.7.4.6), encoded by NZ_AP017367_1_3969967_3969521.
- ATP + dGDP ⇌ ADP + dGTP in the cytosol. ATP:dGDP phosphotransferase (EC 2.7.4.6), encoded by NZ_AP017367_1_3969967_3969521.
- ATP + dTDP ⇌ ADP + TTP in the cytosol. ATP:dTDP phosphotransferase (EC 2.7.4.6), encoded by NZ_AP017367_1_3969967_3969521.
- ATP + dCDP ⇌ ADP + dCTP in the cytosol. ATP:dCDP phosphotransferase (EC 2.7.4.6), encoded by NZ_AP017367_1_3969967_3969521.
- ATP + dUDP ⇌ ADP + dUTP in the cytosol. ATP:dUDP phosphotransferase (EC 2.7.4.6), encoded by NZ_AP017367_1_3969967_3969521.
- ATP + dIDP ⇌ ADP + dITP in the cytosol. ATP:dIDP phosphotransferase (EC 2.7.4.6), encoded by NZ_AP017367_1_3969967_3969521.

Subsystem: guanosine deoxyribonucleotides de novo biosynthesis II